. (ModelSEED/MicrobiomeNotebooks): Fatty acid biosynthesis
Organism: Parabacteroides distasonis ATCC 8503
38 reactions and 25 genes.
The model file names no subsystems; reactions are grouped by the subsystem or pathway that their identifiers have in BiGG, VMH, KEGG or MetaCyc, so a group may be only a fragment of its pathway.

1. (3R)-3-Hydroxybutanoyl-[acyl-carrier-protein] hydro-lyase (rxn05334_c0), EC 2.3.1.85, 2.3.1.86, 4.2.1.58
   (R)-3-Hydroxyoctanoyl-[acyl-carrier protein] <=> H2O + (2E)-Octenoyl-[acp]  (cytosol)
   Genes: MGNFBC_10980

2. Octanoyl-[acyl-carrier protein]:malonyl-CoA C-acyltransferase(decarboxylating, oxoacyl- and enoyl-reducing) (rxn05325_c0), EC 1.3.1.9, 2.3.1.86
   NADH + H+ + (2E)-Octenoyl-[acp] => NAD + Octanoyl-ACP  (cytosol)
   Genes: MGNFBC_17455

3. fatty-acyl-ACP hydrolase (rxn08438_c0), EC 3.1.2.-, 3.1.2.14
   H2O + Octanoyl-ACP => H+ + octanoate + ACP  (cytosol)
   Genes: MGNFBC_10795

4. [Acyl-carrier-protein] acetyltransferase (rxn05458_c0)
   CoA + H+ + hexadecanoyl-acp <=> Palmitoyl-CoA + ACP  (cytosol)
   Genes: MGNFBC_09215

5. Malonyl-CoA:[acyl-carrier-protein] S-malonyltransferase (rxn05465_c0), EC 2.3.1.39, 2.3.1.85, 2.3.1.86
   H+ + Malonyl-CoA + ACP <=> CoA + Malonyl-acyl-carrierprotein-  (cytosol)
   Genes: MGNFBC_09215 and (MGNFBC_02920 or MGNFBC_02935 or MGNFBC_14565 or MGNFBC_18735 or MGNFBC_18780)

6. butyryl-[acyl-carrier protein]:malonyl-[acyl-carrier-protein] C-acyltransferase (decarboxylating) (rxn05346_c0), EC 2.3.1.179, 2.3.1.180, 2.3.1.41
   Butyryl-ACP + Malonyl-acyl-carrierprotein- => CO2 + 3-Oxohexanoyl-[acp] + ACP  (cytosol)
   Genes: MGNFBC_07800 or MGNFBC_12615 or MGNFBC_14570

7. (3R)-3-Hydroxyhexanoyl-[acyl-carrier-protein]:NADP+ oxidoreductase (rxn05337_c0), EC 1.1.1.100, 2.3.1.85, 2.3.1.86
   NADP + D-3-Hydroxyhexanoyl-[acp] <=> NADPH + 3-Oxohexanoyl-[acp]  (cytosol)
   Genes: MGNFBC_07795 or MGNFBC_18740 or MGNFBC_07795 or MGNFBC_02925 or MGNFBC_02945

8. acetyl-CoA:[acyl-carrier-protein] S-acetyltransferase (rxn05349_c0), EC 2.3.1.179, 2.3.1.180, 2.3.1.38
   Acetyl-CoA + ACP <=> CoA + Acetyl-ACP  (cytosol)
   Genes: MGNFBC_02920 or MGNFBC_02935 or MGNFBC_14565 or MGNFBC_18735 or MGNFBC_18780

9. Acyl-[acyl-carrier-protein]:malonyl-[acyl-carrier-protein] C-acyltransferase (decarboxylating) (rxn05347_c0), EC 2.3.1.179, 2.3.1.180, 2.3.1.41
   Malonyl-acyl-carrierprotein- + Acetyl-ACP => CO2 + Acetoacetyl-ACP + ACP  (cytosol)
   Genes: MGNFBC_07800 or MGNFBC_12615 or MGNFBC_14570

10. (3R)-3-Hydroxybutanoyl-[acyl-carrier protein]:NADP+ oxidoreductase (rxn05339_c0), EC 1.1.1.100, 2.3.1.85, 2.3.1.86
   NADP + (R)-3-Hydroxybutanoyl-[acyl-carrier protein] <=> NADPH + Acetoacetyl-ACP  (cytosol)
   Genes: MGNFBC_07795 or MGNFBC_18740 or MGNFBC_07795 or MGNFBC_02925 or MGNFBC_02945

11. hexanoyl-[acyl-carrier protein]:malonyl-[acyl-carrier-protein] C-acyltransferase (decarboxylating) (rxn05350_c0), EC 2.3.1.179, 2.3.1.180, 2.3.1.41
   H+ + Hexanoyl-ACP + Malonyl-acyl-carrierprotein- => CO2 + 3-oxooctanoyl-acp + ACP  (cytosol)
   Genes: MGNFBC_07800 or MGNFBC_12615 or MGNFBC_14570

12. (3R)-3-Hydroxyoctanoyl-[acyl-carrier-protein]:NADP+ oxidoreductase (rxn05341_c0), EC 1.1.1.100, 2.3.1.85, 2.3.1.86
   NADP + (R)-3-Hydroxyoctanoyl-[acyl-carrier protein] <=> NADPH + H+ + 3-oxooctanoyl-acp  (cytosol)
   Genes: MGNFBC_07795 or MGNFBC_18740 or MGNFBC_07795 or MGNFBC_02925 or MGNFBC_02945

13. FabH (rxn08766_c0), EC 2.3.1.180
   Acetyl-CoA + Malonyl-acyl-carrierprotein- => CoA + CO2 + Acetoacetyl-ACP  (cytosol)
   Genes: MGNFBC_07800 or MGNFBC_12615

14. Decanoyl-[acyl-carrier protein]:malonyl-[acyl-carrier-protein] C-acyltransferase (decarboxylating) (rxn05348_c0), EC 2.3.1.179, 2.3.1.180, 2.3.1.41
   Decanoyl-ACP + Malonyl-acyl-carrierprotein- => CO2 + 3-oxododecanoyl-acp + ACP  (cytosol)
   Genes: MGNFBC_07800 or MGNFBC_12615 or MGNFBC_14570

15. (3R)-3-Hydroxydodecanoyl-[acyl-carrier-protein]:NADP+ oxidoreductase (rxn05340_c0), EC 1.1.1.100, 2.3.1.85, 2.3.1.86
   NADP + D-3-Hydroxydodecanoyl-[acp] <=> NADPH + 3-oxododecanoyl-acp  (cytosol)
   Genes: MGNFBC_07795 or MGNFBC_18740 or MGNFBC_07795 or MGNFBC_02925 or MGNFBC_02945

16. dodecanoyl-[acyl-carrier-protein]:malonyl-[acyl-carrier-protein] C-acyltransferase (decarboxylating) (rxn05345_c0), EC 2.3.1.179, 2.3.1.180, 2.3.1.41
   Dodecanoyl-ACP + Malonyl-acyl-carrierprotein- => CO2 + 3-oxotetradecanoyl-acp + ACP  (cytosol)
   Genes: MGNFBC_07800 or MGNFBC_12615 or MGNFBC_14570

17. (3R)-3-Hydroxytetradecanoyl-[acyl-carrier-protein]:NADP+ oxidoreductase (rxn05342_c0), EC 1.1.1.100, 2.3.1.85, 2.3.1.86
   NADP + HMA <=> NADPH + 3-oxotetradecanoyl-acp  (cytosol)
   Genes: MGNFBC_07795 or MGNFBC_18740 or MGNFBC_07795 or MGNFBC_02925 or MGNFBC_02945

18. Tetradecanoyl-[acyl-carrier protein]:malonyl-[acyl-carrier-protein] C-acyltransferase (decarboxylating) (rxn05344_c0), EC 2.3.1.179, 2.3.1.180, 2.3.1.41
   Myristoyl-ACP + Malonyl-acyl-carrierprotein- => CO2 + 3-oxohexadecanoyl-acp + ACP  (cytosol)
   Genes: MGNFBC_07800 or MGNFBC_12615 or MGNFBC_14570

19. (3R)-3-Hydroxypalmitoyl-[acyl-carrier-protein]:NADP+ oxidoreductase (rxn05336_c0), EC 1.1.1.100, 2.3.1.85, 2.3.1.86
   NADP + R-3-hydroxypalmitoyl-acyl-carrierprotein- <=> NADPH + 3-oxohexadecanoyl-acp  (cytosol)
   Genes: MGNFBC_07795 or MGNFBC_18740 or MGNFBC_07795 or MGNFBC_02925 or MGNFBC_02945

20. Octanoyl-[acyl-carrier protein]:malonyl-[acyl-carrier-protein] C-acyltransferase (decarboxylating) (rxn05343_c0), EC 2.3.1.179, 2.3.1.180, 2.3.1.41
   Octanoyl-ACP + Malonyl-acyl-carrierprotein- => CO2 + 3-oxodecanoyl-acp + ACP  (cytosol)
   Genes: MGNFBC_07800 or MGNFBC_12615 or MGNFBC_14570

21. (3R)-3-Hydroxydecanoyl-[acyl-carrier-protein]:NADP+ oxidoreductase (rxn05338_c0), EC 1.1.1.100, 2.3.1.85, 2.3.1.86
   NADP + (R)-3-Hydroxydecanoyl-[acyl-carrier protein] <=> NADPH + H+ + 3-oxodecanoyl-acp  (cytosol)
   Genes: MGNFBC_07795 or MGNFBC_18740 or MGNFBC_07795 or MGNFBC_02925 or MGNFBC_02945

22. (3R)-3-Hydroxybutanoyl-[acyl-carrier-protein] hydro-lyase (rxn05329_c0), EC 4.2.1.58
   (R)-3-Hydroxybutanoyl-[acyl-carrier protein] <=> H2O + But-2-enoyl-[acyl-carrier protein]  (cytosol)
   Genes: MGNFBC_10980

23. Butyryl-[acyl-carrier protein]:malonyl-CoA C-acyltransferase(decarboxylating, oxoacyl- and enoyl-reducing) (rxn05322_c0), EC 1.3.1.9, 2.3.1.86
   NADH + 2 H+ + But-2-enoyl-[acyl-carrier protein] => NAD + Butyryl-ACP  (cytosol)
   Genes: MGNFBC_17455

24. (3R)-3-Hydroxypalmitoyl-[acyl-carrier-protein] hydro-lyase (rxn05335_c0), EC 2.3.1.85, 2.3.1.86, 4.2.1.59
   HMA <=> H2O + (2E)-Tetradecenoyl-[acp]  (cytosol)
   Genes: MGNFBC_10980

25. Tetradecanoyl-[acyl-carrier protein]:malonyl-CoA C-acyltransferase(decarboxylating, oxoacyl- and enoyl-reducing) (rxn05323_c0), EC 1.3.1.9, 2.3.1.86
   NADH + 2 H+ + (2E)-Tetradecenoyl-[acp] => NAD + Myristoyl-ACP  (cytosol)
   Genes: MGNFBC_17455

26. (3R)-3-Hydroxybutanoyl-[acyl-carrier-protein] hydro-lyase (rxn05330_c0), EC 2.3.1.85, 2.3.1.86, 4.2.1.58
   D-3-Hydroxyhexanoyl-[acp] <=> H2O + (2E)-Hexenoyl-[acp]  (cytosol)
   Genes: MGNFBC_10980

27. Hexanoyl-[acyl-carrier protein]:malonyl-CoA C-acyltransferase(decarboxylating, oxoacyl- and enoyl-reducing) (rxn05326_c0), EC 1.3.1.9, 2.3.1.86
   NADH + H+ + (2E)-Hexenoyl-[acp] => NAD + Hexanoyl-ACP  (cytosol)
   Genes: MGNFBC_17455

28. (3R)-3-Hydroxybutanoyl-[acyl-carrier-protein] hydro-lyase (rxn05331_c0), EC 2.3.1.85, 2.3.1.86, 4.2.1.58
   D-3-Hydroxydodecanoyl-[acp] <=> H2O + (2E)-Dodecenoyl-[acp]  (cytosol)
   Genes: MGNFBC_10980

29. Dodecanoyl-[acyl-carrier protein]:malonyl-CoA C-acyltransferase(decarboxylating, oxoacyl- and enoyl-reducing) (rxn05324_c0), EC 1.3.1.9, 2.3.1.86
   NADH + 2 H+ + (2E)-Dodecenoyl-[acp] => NAD + Dodecanoyl-ACP  (cytosol)
   Genes: MGNFBC_17455

30. Dodecanoyl-[acyl-carrier-protein] hydrolase (rxn06556_c0), EC 3.1.2.14, 3.1.2.21
   H2O + Dodecanoyl-ACP => H+ + ddca + ACP  (cytosol)
   Genes: MGNFBC_10795

31. Acetyl-CoA:carbon-dioxide ligase (ADP-forming) (rxn00533_c0), EC 6.4.1.2
   ATP + Acetyl-CoA + H2CO3 => ADP + Phosphate + H+ + Malonyl-CoA  (cytosol)
   Genes: MGNFBC_00395 or MGNFBC_00385 or MGNFBC_03375 or MGNFBC_00385 or MGNFBC_03375

32. (3R)-3-Hydroxypalmitoyl-[acyl-carrier-protein] hydro-lyase (rxn05332_c0), EC 2.3.1.85, 2.3.1.86, 4.2.1.61
   R-3-hydroxypalmitoyl-acyl-carrierprotein- <=> H2O + (2E)-Hexadecenoyl-[acp]  (cytosol)
   Genes: MGNFBC_10980

33. Hexadecanoyl-[acyl-carrier protein]:malonyl-CoA C-acyltransferase(decarboxylating, oxoacyl- and enoyl-reducing) (rxn05328_c0), EC 1.3.1.9, 2.3.1.86
   NADH + H+ + (2E)-Hexadecenoyl-[acp] => NAD + hexadecanoyl-acp  (cytosol)
   Genes: MGNFBC_17455

34. Oleoyl-[acyl-carrier-protein] hydrolase (rxn06033_c0), EC 2.3.1.85, 3.1.2.14
   H2O + hexadecanoyl-acp => Palmitate + ACP  (cytosol)
   Genes: MGNFBC_10795

35. Palmitate:CoA ligase (AMP-forming) (rxn00947_c0), EC 6.2.1.3
   ATP + CoA + Palmitate => PPi + AMP + H+ + Palmitoyl-CoA  (cytosol)
   Genes: MGNFBC_00255 or MGNFBC_02730 or MGNFBC_02940 or MGNFBC_03170 or MGNFBC_14215 or MGNFBC_14300

36. (3R)-3-Hydroxybutanoyl-[acyl-carrier-protein] hydro-lyase (rxn05333_c0), EC 2.3.1.85, 2.3.1.86, 4.2.1.58
   (R)-3-Hydroxydecanoyl-[acyl-carrier protein] <=> H2O + H+ + (2E)-Decenoyl-[acp]  (cytosol)
   Genes: MGNFBC_10980

37. Decanoyl-[acyl-carrier protein]:malonyl-CoA C-acyltransferase(decarboxylating, oxoacyl- and enoyl-reducing) (rxn05327_c0), EC 1.3.1.9, 2.3.1.86
   NADH + 2 H+ + (2E)-Decenoyl-[acp] => NAD + Decanoyl-ACP  (cytosol)
   Genes: MGNFBC_17455

38. fatty-acyl-ACP hydrolase (rxn08433_c0), EC 3.1.2.-, 3.1.2.14
   H2O + Decanoyl-ACP => H+ + Decanoate + ACP  (cytosol)
   Genes: MGNFBC_10795

Genes: MGNFBC_10980, MGNFBC_07800, MGNFBC_12615, MGNFBC_14570, MGNFBC_17455, MGNFBC_09215, MGNFBC_07795, MGNFBC_18740, MGNFBC_02925, MGNFBC_02945, MGNFBC_10795, MGNFBC_02920, MGNFBC_02935, MGNFBC_14565, MGNFBC_18735, MGNFBC_18780, MGNFBC_00255, MGNFBC_02730, MGNFBC_02940, MGNFBC_03170, MGNFBC_14215, MGNFBC_14300, MGNFBC_00395, MGNFBC_00385, MGNFBC_03375